Transport, ABC system in an organism or community that the file does not name
Subsystem of SRR9220087.asm1 (Gibbons-Lab/2021_microbiome_course_data), a genome-scale metabolic model of an organism or community that the file does not name. It holds 7 reactions and 11 genes.
The model file names no subsystems; reactions are grouped by the subsystem or pathway that their identifiers have in BiGG, VMH, KEGG or MetaCyc, so a group may be only a fragment of its pathway.

1. GABA transport via ABC system  periplasm
   4-Aminobutanoate [periplasm] + ATP [cytosol] + H2O [cytosol] -> 4-Aminobutanoate [cytosol] + ADP [cytosol] + H+ [cytosol] + Phosphate [cytosol]
   Genes: k141_85_6

2. L Alaninylglutamate  LalaLglu  transport via ABC system  periplasm
   L-alanine-L-glutamate [periplasm] + ATP [cytosol] + H2O [cytosol] -> L-alanine-L-glutamate [cytosol] + ADP [cytosol] + H+ [cytosol] + Phosphate [cytosol]
   Genes: k141_82_1 and k141_82_2 and k141_82_3 and k141_82_4

3. Carnosine transport via ABC system  periplasm
   ATP [cytosol] + L-Carnosine [periplasm] + H2O [cytosol] -> ADP [cytosol] + L-Carnosine [cytosol] + H+ [cytosol] + Phosphate [cytosol]
   Genes: k141_82_1 and k141_82_2 and k141_82_3 and k141_82_4

4. L Glycinilglycine  Gly Gly  transport via ABC system  periplasm
   ATP [cytosol] + Glycylglycine [periplasm] + H2O [cytosol] -> ADP [cytosol] + Glycylglycine [cytosol] + H+ [cytosol] + Phosphate [cytosol]
   Genes: k141_82_1 and k141_82_2 and k141_82_3 and k141_82_4

5. Phenylacetaldehyde transport via ABC system  periplasm
   ATP [cytosol] + H2O [cytosol] + Phenylacetaldehyde [periplasm] -> ADP [cytosol] + H+ [cytosol] + Phenylacetaldehyde [cytosol] + Phosphate [cytosol]
   Genes: k141_12_36

6. Phenyl ethylamine transport via ABC system  periplasm
   ATP [cytosol] + H2O [cytosol] + Phenethylamine [periplasm] -> ADP [cytosol] + H+ [cytosol] + Phenethylamine [cytosol] + Phosphate [cytosol]
   Genes: k141_12_36

7. Urea transport via ABC system (periplasm)
   ATP [cytosol] + H2O [cytosol] + Urea [periplasm] -> ADP [cytosol] + H+ [cytosol] + Phosphate [cytosol] + Urea [cytosol]
   Genes: (k141_22_17 and k141_22_20 and k141_31_69) or (k141_22_18 and k141_22_20 and k141_61_2)
   Rhea 32803, 32804; MetaNetX MNXR105155

Genes: k141_85_6, k141_82_1, k141_82_2, k141_82_3, k141_82_4, k141_12_36, k141_22_17, k141_22_20, k141_31_69, k141_22_18, k141_61_2